# Phosphatidylethanolamine Biosynthesis PE(20:4(5Z,8Z,11Z,14Z)/24:1(15Z)) (SMP0015576, PW016448)

Organism: Homo sapiens
Category: Metabolite Pathway / Metabolic

## Description
Phosphatidylethanolamines (PE) are a class of phospholipids that incorporate a phosphoric acid headgroup into a diacylglycerol backbone. They are the second most abundant phospholipid in eukaryotic cell membranes, and contrary to phosphatidylcholine, it is concentrated with phosphatidylserine in the cell membrane's inner leaflet. In Homo sapiens, there exist two phosphatidylethanolamine biosynthesis pathways. In the visualization, all enzymes that are dark green in colour are membrane-localized. The first pathway synthesizes phosphatidylethanolamine from ethanolamine via the Kennedy pathway. First, the cytosol-localized enzyme choline/ethanolamine kinase catalyzes the conversion of choline into phosphocholine. Second, choline-phosphate cytidylyltransferase, localized to the endoplasmic reticulum membrane, catalyzes the conversion of phosphocholine to CDP-choline. Last, choline/ethanolaminephosphotransferase catalyzes phosphatidylcholine biosynthesis from CDP-choline. It requires either magnesium or manganese ions as cofactors. Phosphatidylethanolamine is also synthesized from phosphatidylserine at the mitochondrial inner membrane by phosphatidylserine decarboxylase. Phosphatidylserine, itself, is synthesized using a base-exchange reaction with phosphatidylcholine. This reaction is catalyzed by phosphatidylserine synthase which is located in the endoplasmic reticulum membrane.

## Steps
1. L-Serine + PC(20:4(5Z,8Z,11Z,14Z)/24:1(15Z)) => Choline + PS(20:4(5Z,8Z,11Z,14Z)/24:1(15Z)); enzyme: Phosphatidylserine synthase 1 (PTDSS1); EC 2.7.8.-
2. PS(20:4(5Z,8Z,11Z,14Z)/24:1(15Z)) => PE(20:4(5Z,8Z,11Z,14Z)/24:1(15Z)) + Carbon dioxide; enzyme: Phosphatidylserine decarboxylase proenzyme (PISD)
3. Ethanolamine + Adenosine triphosphate => Adenosine diphosphate + Hydrogen Ion + O-Phosphoethanolamine; enzyme: Choline kinase alpha (CHKA); EC 2.7.1.82
4. Cytidine triphosphate + O-Phosphoethanolamine => CDP-Ethanolamine + Pyrophosphate; enzyme: Ethanolamine-phosphate cytidylyltransferase (PCYT2); EC 2.7.7.14
5. CDP-Ethanolamine + DG(20:4(5Z,8Z,11Z,14Z)/24:1(15Z)/0:0) => Cytidine monophosphate + PE(20:4(5Z,8Z,11Z,14Z)/24:1(15Z)); enzyme: Choline/ethanolaminephosphotransferase 1 (CEPT1)

## Linked pathways
Phosphatidylcholine Biosynthesis via PC(20:4(5Z,8Z,11Z,14Z)/24:1(15Z))

## Proteins
Phosphatidylserine synthase 1 (PTDSS1, P48651); Phosphatidylserine decarboxylase proenzyme (PISD, Q9UG56); Ethanolamine-phosphate cytidylyltransferase (PCYT2, Q99447); Choline/ethanolaminephosphotransferase 1 (CEPT1, Q9Y6K0); Choline kinase alpha (CHKA, P35790)

## Metabolites
Adenosine diphosphate; Adenosine triphosphate; CDP-Ethanolamine; Carbon dioxide; Choline; Cytidine monophosphate; Cytidine triphosphate; DG(20:4(5Z,8Z,11Z,14Z)/24:1(15Z)/0:0); Ethanolamine; Hydrogen Ion; L-Serine; O-Phosphoethanolamine; PC(20:4(5Z,8Z,11Z,14Z)/24:1(15Z)); PE(20:4(5Z,8Z,11Z,14Z)/24:1(15Z)); PS(20:4(5Z,8Z,11Z,14Z)/24:1(15Z)); Pyrophosphate

## References
PMID 22791820, PMID 10893425, PMID 19915674, PMID 1618328, PMID 16554811, PMID 15489334, PMID 9083101, PMID 14702039